A KEGG organism pathway
Organism: Apibacter sp. B3706
The steps and any description are KEGG's general ones. This genome's genes are matched to them by orthology.
Only part of this genome's gene assignments is listed here.

## Reactions
  2-Dehydro-3-deoxy-D-arabino-heptonate 7-phosphate => 3-Dehydroquinate. 2-Dehydro-3-deoxy-D-arabino-heptonate 7-phosphate <=> 3-Dehydroquinate + Orthophosphate (R03083, EC 4.2.3.4). Catalysed by 3-dehydroquinate synthase: aroB (G8C41_03410).
  Phenylpyruvate <=> L-Phenylalanine. L-Phenylalanine + 2-Oxoglutarate <=> Phenylpyruvate + L-Glutamate (R00694, EC 2.6.1.9). Catalysed by histidinol-phosphate aminotransferase: hisC (G8C41_00785).
  3-(4-Hydroxyphenyl)pyruvate <=> L-Tyrosine. L-Tyrosine + 2-Oxoglutarate <=> 3-(4-Hydroxyphenyl)pyruvate + L-Glutamate (R00734, EC 2.6.1.9). Catalysed by histidinol-phosphate aminotransferase: hisC.

This pathway is Phenylalanine, tyrosine and tryptophan biosynthesis - Apibacter sp. B3706.
KEGG pathway apic00400
Class: Metabolism > Amino acid metabolism
